EMBL GEMs Helicobacter hepaticus ATCC 51449: Glycerolipid Synthesis
Organism: Helicobacter hepaticus ATCC 51449
5 reactions and 4 genes.
The model file names no subsystems; reactions are grouped by the subsystem or pathway that their identifiers have in BiGG, VMH, KEGG or MetaCyc, so a group may be only a fragment of its pathway.

reaction | equation | compartment | EC | gene rule | PMID
DAGK HP | ATP + 1,2-Diacylglycerol Hp specific -> ADP + H+ + Phosphatidic acid Hp specific | cytosol | - | WP_011115064.1 | -
DASYN HP | CTP + H+ + Phosphatidic acid Hp specific <-> Diphosphate + CDP-Diacylglycerol Hp specific | cytosol | 2.7.7.41 | WP_011115365.1 | -
PSSA HP | L-Serine + CDP-Diacylglycerol Hp specific <-> CMP + H+ + Phosphatidylserine Hp specific | cytosol | 2.7.8.8 | WP_011115660.1 | -
PSD HP | H+ + Phosphatidylserine Hp specific -> CO2 + Phosphatidylethanolamine Hp specific | cytosol | 4.1.1.65 | WP_011116677.1 | -
PEPT HP | CMP + H+ + Phosphatidylethanolamine Hp specific <-> CDPethanolamine + 1,2-Diacylglycerol Hp specific | cytosol | - | - | -